One subsystem of AGORA 1.03 Bacteroides cellulosilyticus DSM 14838, a genome-scale metabolic model of Bacteroides cellulosilyticus DSM 14838: 5 reactions and 6 genes.

reaction | equation | compartment | EC | gene rule | PMID
Methylmalonyl-CoA mutase | Succinyl-CoA <-> (R)-methylmalonyl-CoA(5-) | cytosol | - | 537012.5.peg.800 and 537012.5.peg.801 | -
methylmalonyl-CoA epimerase | (R)-methylmalonyl-CoA(5-) <-> (S)-methylmalonyl-CoA(5-) | cytosol | 5.1.99.1 | 537012.5.peg.3199 | -
2-Oxobutanoate formate lyase | 2-Oxobutanoate + Coenzyme A -> Formate + Propanoyl-CoA | cytosol | 2.3.1, 2.3.1.54 | 537012.5.peg.3544 | -
Phosphate acetyltransferase | hydrogenphosphate + Propanoyl-CoA -> Coenzyme A + Propanoyl phosphate | cytosol | 2.3.1.222, 2.3.1.8 | 537012.5.peg.1026 | -
Propionate kinase | ADP + Propanoyl phosphate <-> ATP + propionate | cytosol | 2.7.2.15 | 537012.5.peg.1025 | -

Subsystem: Propanoate metabolism